Pathway: Metabolic pathways - Enterobacter hormaechei subsp. hoffmannii ECNIH3 (part 5 of 10)
KEGG pathway ecla01100
Organism: Enterobacter hormaechei subsp. hoffmannii ECNIH3 (Prokaryotes > Bacteria > Enterobacteria > Enterobacter)
Derived from the reference map by orthology, which does not show that the pathway is active here.

Pyrimidine degradation, uracil => 3-hydroxypropanoate (module M00939, complete in this genome)
5) 3-Oxopropanoate <=> 3-Hydroxypropanoate. 3-Hydroxypropanoate + NADP+ <=> 3-Oxopropanoate + NADPH + H+ (R09289, EC 1.1.1.-). Catalysed by 3-hydroxypropanoate dehydrogenase: ECNIH3_07850; 3-hydroxy acid dehydrogenase / malonic semialdehyde reductase: ECNIH3_09910.

Adenine ribonucleotide biosynthesis, IMP => ADP,ATP (module M00049, complete in this genome)
1) IMP <=> N6-(1,2-Dicarboxyethyl)-AMP. GTP + IMP + L-Aspartate <=> GDP + Orthophosphate + N6-(1,2-Dicarboxyethyl)-AMP (R01135, EC 6.3.4.4). Catalysed by adenylosuccinate synthase: ECNIH3_02290.
2) N6-(1,2-Dicarboxyethyl)-AMP <=> AMP. N6-(1,2-Dicarboxyethyl)-AMP <=> Fumarate + AMP (R01083, EC 4.3.2.2). Catalysed by adenylosuccinate lyase: ECNIH3_08440.
3) AMP <=> ADP. ATP + AMP <=> 2 ADP (R00127, EC 2.7.4.3). Catalysed by adenylate kinase: adk (ECNIH3_05250).
4) ADP <=> ATP. ATP + NDP <=> ADP + Nucleoside triphosphate (R00331, EC 2.7.4.6). Catalysed by nucleoside-diphosphate kinase: ECNIH3_15855.

Polyamine biosynthesis, arginine => agmatine => putrescine => spermidine (module M00133, complete in this genome)
1) L-Arginine <=> Agmatine. L-Arginine <=> Agmatine + CO2 (R00566, EC 4.1.1.19). Catalysed by arginine decarboxylase: ECNIH3_18020.
2) Agmatine <=> Putrescine. Agmatine + H2O <=> Putrescine + Urea (R01157, EC 3.5.3.11). Catalysed by agmatinase: ECNIH3_18015.
3) New starting compound: S-Adenosyl-L-methionine <=> S-Adenosylmethioninamine. Reaction R00178 (ECNIH3_03820), as in step 2 of module M00034.
4) S-Adenosylmethioninamine + Putrescine <=> Spermidine. Reaction R01920 (ECNIH3_03825), as in step 3 of module M00034.

CMP-KDO biosynthesis, ribulose-5P => CMP-KDO (module M00063, complete in this genome)
1) D-Ribulose 5-phosphate <=> D-Arabinose 5-phosphate. D-Arabinose 5-phosphate <=> D-Ribulose 5-phosphate (R01530, EC 5.3.1.13). Catalysed by arabinose-5-phosphate isomerase: ECNIH3_19495.
2) D-Arabinose 5-phosphate <=> 3-Deoxy-D-manno-octulosonate 8-phosphate. 3-Deoxy-D-manno-octulosonate 8-phosphate + Orthophosphate <=> Phosphoenolpyruvate + D-Arabinose 5-phosphate + H2O (R03254, EC 2.5.1.55). Catalysed by 2-dehydro-3-deoxyphosphooctonate aldolase (KDO 8-P synthase): ECNIH3_12120.
3) 3-Deoxy-D-manno-octulosonate 8-phosphate <=> 3-Deoxy-D-manno-octulosonate. 3-Deoxy-D-manno-octulosonate 8-phosphate + H2O <=> 3-Deoxy-D-manno-octulosonate + Orthophosphate (R03350, EC 3.1.3.45). Catalysed by 3-deoxy-D-manno-octulosonate 8-phosphate phosphatase (KDO 8-P phosphatase): ECNIH3_19500.
4) 3-Deoxy-D-manno-octulosonate <=> CMP-3-deoxy-D-manno-octulosonate. CTP + 3-Deoxy-D-manno-octulosonate <=> Diphosphate + CMP-3-deoxy-D-manno-octulosonate (R03351, EC 2.7.7.38). Catalysed by 3-deoxy-manno-octulosonate cytidylyltransferase (CMP-KDO synthetase): ECNIH3_07530.

Histidine degradation, histidine => N-formiminoglutamate => glutamate (module M00045, complete in this genome)
1) L-Histidine <=> Urocanate. L-Histidine <=> Urocanate + Ammonia (R01168, EC 4.3.1.3). Catalysed by histidine ammonia-lyase: ECNIH3_06630.
2) Urocanate <=> 4-Imidazolone-5-propanoate. 4-Imidazolone-5-propanoate <=> Urocanate + H2O (R02914, EC 4.2.1.49). Catalysed by urocanate hydratase: ECNIH3_06625.
3) 4-Imidazolone-5-propanoate <=> N-Formimino-L-glutamate. 4-Imidazolone-5-propanoate + H2O <=> N-Formimino-L-glutamate (R02288, EC 3.5.2.7). Catalysed by imidazolonepropionase: ECNIH3_06610.
4) N-Formimino-L-glutamate <=> N-Formyl-L-glutamate. Reaction R02286. No gene is listed for this step.
5) N-Formyl-L-glutamate <=> L-Glutamate. Reaction R00525. No gene is listed for this step.
* Alternative to steps 4-5: N-Formimino-L-glutamate <=> L-Glutamate. N-Formimino-L-glutamate + H2O <=> L-Glutamate + Formamide (R02285, EC 3.5.3.8). Catalysed by formiminoglutamase: ECNIH3_06615.

Assimilatory sulfate reduction, sulfate => H2S (module M00176, complete in this genome)
1) Sulfate <=> Adenylyl sulfate. ATP + Sulfate <=> Diphosphate + Adenylyl sulfate (R00529, EC 2.7.7.4). Catalysed by sulfate adenylyltransferase subunit 1: cysN (ECNIH3_17035); sulfate adenylyltransferase subunit 2: ECNIH3_17040.
2) Adenylyl sulfate <=> 3'-Phosphoadenylyl sulfate. ATP + Adenylyl sulfate <=> ADP + 3'-Phosphoadenylyl sulfate (R00509, EC 2.7.1.25). Catalysed by adenylylsulfate kinase: ECNIH3_17030.
3) 3'-Phosphoadenylyl sulfate <=> Sulfite. Thioredoxin + 3'-Phosphoadenylyl sulfate <=> Thioredoxin disulfide + Sulfite + Adenosine 3',5'-bisphosphate (R02021, EC 1.8.4.8). Catalysed by phosphoadenosine phosphosulfate reductase: ECNIH3_17055.
4) Sulfite <=> Hydrogen sulfide. Hydrogen sulfide + 3 NADP+ + 3 H2O <=> Sulfite + 3 NADPH + 3 H+ (R00858, EC 1.8.1.2). Catalysed by sulfite reductase (NADPH) flavoprotein alpha-component: cysJ (ECNIH3_17065); sulfite reductase (NADPH) hemoprotein beta-component: ECNIH3_17060.

Glycine cleavage system (module M00621, complete in this genome)
1) Glycine + Lipoylprotein <=> [Protein]-S8-aminomethyldihydrolipoyllysine + CO2 (R03425, EC 1.4.4.2). Catalysed by glycine cleavage system P protein (glycine dehydrogenase): ECNIH3_17815.
2) [Protein]-S8-aminomethyldihydrolipoyllysine + Tetrahydrofolate <=> Dihydrolipoylprotein + 5,10-Methylenetetrahydrofolate + Ammonia (R04125, EC 2.1.2.10). Catalysed by glycine cleavage system T protein (aminomethyltransferase): gcvT (ECNIH3_17825).
3) Dihydrolipoylprotein <=> Lipoylprotein. Dihydrolipoylprotein + NAD+ <=> Lipoylprotein + NADH + H+ (R03815, EC 1.8.1.4). Catalysed by dihydrolipoyl dehydrogenase: ECNIH3_03795.
4) From the substrate of step 2: Glycine + Tetrahydrofolate <=> Ammonia + 5,10-Methylenetetrahydrofolate. Glycine + Tetrahydrofolate + NAD+ <=> 5,10-Methylenetetrahydrofolate + Ammonia + CO2 + NADH + H+ (R01221, EC 1.4.1.27). Catalysed by glycine cleavage system P protein (glycine dehydrogenase): ECNIH3_17815; dihydrolipoyl dehydrogenase: ECNIH3_03795; glycine cleavage system T protein (aminomethyltransferase): gcvT; glycine cleavage system H protein: ECNIH3_17820.

Galactose degradation, Leloir pathway, galactose => alpha-D-glucose-1P (module M00632, complete in this genome)
1) D-Galactose <=> alpha-D-Galactose (R10619, EC 5.1.3.3). Catalysed by aldose 1-epimerase: galM (ECNIH3_06545).
2) alpha-D-Galactose <=> alpha-D-Galactose 1-phosphate. ATP + alpha-D-Galactose <=> ADP + alpha-D-Galactose 1-phosphate (R01092, EC 2.7.1.6). Catalysed by galactokinase: ECNIH3_06550.
3) alpha-D-Galactose 1-phosphate + UDP-glucose <=> UDP-alpha-D-galactose + D-Glucose 1-phosphate. UDP-glucose + alpha-D-Galactose 1-phosphate <=> D-Glucose 1-phosphate + UDP-alpha-D-galactose (R00955, EC 2.7.7.12). Catalysed by UDPglucose--hexose-1-phosphate uridylyltransferase: ECNIH3_06555.
4) UDP-alpha-D-galactose <=> UDP-glucose. UDP-glucose <=> UDP-alpha-D-galactose (R00291, EC 5.1.3.2). Catalysed by UDP-glucose 4-epimerase: ECNIH3_06560.

Leucine biosynthesis, 2-oxoisovalerate => 2-oxoisocaproate (module M00432, complete in this genome)
1) 3-Methyl-2-oxobutanoic acid + Acetyl-CoA <=> alpha-Isopropylmalate. alpha-Isopropylmalate + CoA <=> Acetyl-CoA + 3-Methyl-2-oxobutanoic acid + H2O (R01213, EC 2.3.3.13). Catalysed by 2-isopropylmalate synthase: ECNIH3_03595.
2) alpha-Isopropylmalate => (2R,3S)-3-Isopropylmalate. alpha-Isopropylmalate <=> 2-Isopropylmaleate + H2O (R03968, EC 4.2.1.33). Catalysed by 3-isopropylmalate/(R)-2-methylmalate dehydratase large subunit: ECNIH3_03585; 3-isopropylmalate/(R)-2-methylmalate dehydratase small subunit: leuD (ECNIH3_03580). Then: (2R,3S)-3-Isopropylmalate <=> 2-Isopropylmaleate + H2O (R04001, EC 4.2.1.33). Catalysed by 3-isopropylmalate/(R)-2-methylmalate dehydratase large subunit: ECNIH3_03585; 3-isopropylmalate/(R)-2-methylmalate dehydratase small subunit: leuD.
3) (2R,3S)-3-Isopropylmalate <=> 4-Methyl-2-oxopentanoate. (2R,3S)-3-Isopropylmalate + NAD+ <=> (2S)-2-Isopropyl-3-oxosuccinate + NADH + H+ (R04426, EC 1.1.1.85). Catalysed by 3-isopropylmalate dehydrogenase: ECNIH3_03590. Then: 4-Methyl-2-oxopentanoate + CO2 <=> (2S)-2-Isopropyl-3-oxosuccinate (R01652). Non-enzymatic.

Fatty acid biosynthesis, initiation (module M00082, complete in this genome)
1) Acetyl-CoA <=> Malonyl-CoA. ATP + Acetyl-CoA + HCO3- <=> ADP + Orthophosphate + Malonyl-CoA (R00742, EC 6.4.1.2). Catalysed by acetyl-CoA carboxylase, biotin carboxylase subunit: ECNIH3_19815; acetyl-CoA carboxylase carboxyl transferase subunit alpha: ECNIH3_04130; acetyl-CoA carboxylase carboxyl transferase subunit beta: ECNIH3_15215; acetyl-CoA carboxylase biotin carboxyl carrier protein: ECNIH3_19810.
2) Malonyl-CoA <=> Malonyl-[acyl-carrier protein]. Malonyl-CoA + Acyl-carrier protein <=> CoA + Malonyl-[acyl-carrier protein] (R01626, EC 2.3.1.39). Catalysed by [acyl-carrier-protein] S-malonyltransferase: ECNIH3_08240.
3) From the substrate of step 1: Acetyl-CoA <=> Acetyl-[acyl-carrier protein]. Reaction R01624. No gene is listed for this step.
4) Acetyl-[acyl-carrier protein] + Malonyl-[acyl-carrier protein] <=> Acetoacetyl-[acp]. Reaction R04355 (ECNIH3_15250, ECNIH3_20820, ECNIH3_08255, ECNIH3_20835), as in step 1 of module M00083.
* Alternative to steps 3-4: Acetyl-CoA + Malonyl-[acyl-carrier protein] <=> Acetoacetyl-[acp]. Acetyl-CoA + Malonyl-[acyl-carrier protein] <=> Acetoacetyl-[acp] + CoA + CO2 (R10707, EC 2.3.1.180). Catalysed by 3-oxoacyl-[acyl-carrier-protein] synthase III: ECNIH3_08235.

Pyruvate oxidation, pyruvate => acetyl-CoA (module M00307, complete in this genome)
1) Pyruvate + Thiamin diphosphate => 2-(alpha-Hydroxyethyl)thiamine diphosphate. Pyruvate + Thiamin diphosphate <=> 2-(alpha-Hydroxyethyl)thiamine diphosphate + CO2 (R00014, EC 1.2.4.1, 2.2.1.6). Catalysed by pyruvate dehydrogenase E1 component: aceE (ECNIH3_03785); acetolactate synthase I/II/III large subunit: ECNIH3_00375, ECNIH3_03605, ECNIH3_05680, ECNIH3_17945, ECNIH3_21370; acetolactate synthase I/III small subunit: ECNIH3_00380, ilvH; acetolactate synthase II small subunit: ilvM.
2) 2-(alpha-Hydroxyethyl)thiamine diphosphate + Enzyme N6-(lipoyl)lysine <=> [Dihydrolipoyllysine-residue acetyltransferase] S-acetyldihydrolipoyllysine + Thiamin diphosphate (R03270, EC 1.2.4.1). Catalysed by pyruvate dehydrogenase E1 component: aceE.
3) [Dihydrolipoyllysine-residue acetyltransferase] S-acetyldihydrolipoyllysine => Acetyl-CoA + Enzyme N6-(dihydrolipoyl)lysine. Acetyl-CoA + Enzyme N6-(dihydrolipoyl)lysine <=> CoA + [Dihydrolipoyllysine-residue acetyltransferase] S-acetyldihydrolipoyllysine (R02569, EC 2.3.1.12). Catalysed by pyruvate dehydrogenase E2 component (dihydrolipoyllysine-residue acetyltransferase): aceF (ECNIH3_03790).
* Alternative to steps 1-3: Pyruvate <=> Acetyl-CoA. Pyruvate + CoA + NAD+ <=> Acetyl-CoA + CO2 + NADH + H+ (R00209, EC 1.2.1.104). Catalysed by pyruvate dehydrogenase E1 component: aceE; dihydrolipoyl dehydrogenase: ECNIH3_03795; pyruvate dehydrogenase E2 component (dihydrolipoyllysine-residue acetyltransferase): aceF. Alternatively: 2 Reduced ferredoxin + Acetyl-CoA + CO2 + 2 H+ <=> 2 Oxidized ferredoxin + Pyruvate + CoA (R01196, EC 1.2.7.1). Catalysed by pyruvate-ferredoxin/flavodoxin oxidoreductase: ECNIH3_11310. Alternatively: Pyruvate + CoA + Oxidized flavodoxin <=> Acetyl-CoA + CO2 + Reduced flavodoxin (R10866, EC 1.2.8.1). Catalysed by pyruvate-ferredoxin/flavodoxin oxidoreductase: ECNIH3_11310.
4) Enzyme N6-(dihydrolipoyl)lysine <=> Enzyme N6-(lipoyl)lysine. Reaction R07618 (ECNIH3_03795), as in step 6 of module M00009.

dTDP-L-Rha biosynthesis, Glc-1P => dTDP-L-Rha (module M00793, complete in this genome)
1) D-Glucose 1-phosphate <=> dTDP-glucose. dTTP + D-Glucose 1-phosphate <=> Diphosphate + dTDP-glucose (R02328, EC 2.7.7.24). Catalysed by glucose-1-phosphate thymidylyltransferase: ECNIH3_14035.
2) dTDP-glucose <=> dTDP-4-oxo-6-deoxy-D-glucose. dTDP-glucose <=> dTDP-4-oxo-6-deoxy-D-glucose + H2O (R06513, EC 4.2.1.46). Catalysed by dTDP-glucose 4,6-dehydratase: ECNIH3_14040.
3) dTDP-4-oxo-6-deoxy-D-glucose <=> dTDP-4-dehydro-beta-L-rhamnose (R06514, EC 5.1.3.13). Catalysed by dTDP-4-dehydrorhamnose 3,5-epimerase: ECNIH3_14025.
4) dTDP-4-dehydro-beta-L-rhamnose <=> dTDP-L-rhamnose. dTDP-L-rhamnose + NADP+ <=> dTDP-4-dehydro-beta-L-rhamnose + NADPH + H+ (R02777, EC 1.1.1.133). Catalysed by dTDP-4-dehydrorhamnose reductase: ECNIH3_14030.

Lipoic acid biosynthesis, plants and bacteria, octanoyl-ACP => dihydrolipoyl-E2/H (module M00881, complete in this genome)
1) Octanoyl-[acp] <=> [Lipoyl-carrier protein E2]-N6-octanoyl-L-lysine. Octanoyl-[acp] + Lipoyl-carrier protein E2 <=> [Lipoyl-carrier protein E2]-N6-octanoyl-L-lysine + Acyl-carrier protein (R12427, EC 2.3.1.181). Catalysed by lipoyl(octanoyl) transferase: ECNIH3_06065.
2) [Lipoyl-carrier protein E2]-N6-octanoyl-L-lysine <=> Enzyme N6-(dihydrolipoyl)lysine. [Lipoyl-carrier protein E2]-N6-octanoyl-L-lysine + [Fe-S] cluster scaffold protein carrying a [4Fe-4S]2+ cluster + 2 S-Adenosyl-L-methionine + 2 Reduced [2Fe-2S] ferredoxin + 8 H+ <=> Enzyme N6-(dihydrolipoyl)lysine + [Fe-S] cluster scaffold protein + 2 Hydrogen sulfide + 4 Fe2+ + 2 L-Methionine + 2 5'-Deoxyadenosine + 2 Oxidized [2Fe-2S] ferredoxin (R12423, EC 2.8.1.8). Catalysed by lipoyl synthase: ECNIH3_06055.
3) From the substrate of step 1: Octanoyl-[acp] <=> [Glycine cleavage system H]-N6-octanoyl-L-lysine. Octanoyl-[acp] + Glycine cleavage system H <=> [Glycine cleavage system H]-N6-octanoyl-L-lysine + Acyl-carrier protein (R12428, EC 2.3.1.181). Catalysed by lipoyl(octanoyl) transferase: ECNIH3_06065.
4) [Glycine cleavage system H]-N6-octanoyl-L-lysine <=> Dihydrolipoylprotein. [Glycine cleavage system H]-N6-octanoyl-L-lysine + [Fe-S] cluster scaffold protein carrying a [4Fe-4S]2+ cluster + 2 S-Adenosyl-L-methionine + 2 Reduced [2Fe-2S] ferredoxin + 8 H+ <=> Dihydrolipoylprotein + [Fe-S] cluster scaffold protein + 2 Hydrogen sulfide + 4 Fe2+ + 2 L-Methionine + 2 5'-Deoxyadenosine + 2 Oxidized [2Fe-2S] ferredoxin (R12424, EC 2.8.1.8). Catalysed by lipoyl synthase: ECNIH3_06055.

Aerobactin biosynthesis, lysine => aerobactin (module M00918, complete in this genome)
1) L-Lysine <=> N6-Hydroxy-L-lysine. L-Lysine + Oxygen + NADPH + H+ <=> N6-Hydroxy-L-lysine + NADP+ + H2O (R00448, EC 1.14.13.59). Catalysed by lysine N6-hydroxylase: ECNIH3_13810.
2) N6-Hydroxy-L-lysine <=> N6-Acetyl-N6-hydroxy-L-lysine. Acetyl-CoA + N6-Hydroxy-L-lysine <=> CoA + N6-Acetyl-N6-hydroxy-L-lysine (R03168, EC 2.3.1.102). Catalysed by acetyl CoA:N6-hydroxylysine acetyl transferase: ECNIH3_13800.
3) N6-Acetyl-N6-hydroxy-L-lysine + Citrate <=> N2-Citryl-N6-acetyl-N6-hydroxy-L-lysine. Citrate + N6-Acetyl-N6-hydroxy-L-lysine + ATP <=> N2-Citryl-N6-acetyl-N6-hydroxy-L-lysine + AMP + Diphosphate (R10090, EC 6.3.2.38). Catalysed by N2-citryl-N6-acetyl-N6-hydroxylysine synthase: ECNIH3_13795.
4) N2-Citryl-N6-acetyl-N6-hydroxy-L-lysine <=> Aerobactin. N2-Citryl-N6-acetyl-N6-hydroxy-L-lysine + N6-Acetyl-N6-hydroxy-L-lysine + ATP <=> Aerobactin + AMP + Diphosphate (R10091, EC 6.3.2.39). Catalysed by aerobactin synthase: ECNIH3_13805.

Thiamine salvage pathway, HMP/HET => TMP (module M00899, complete in this genome)
1) 5-(2-Hydroxyethyl)-4-methylthiazole <=> 4-Methyl-5-(2-phosphooxyethyl)thiazole. ATP + 5-(2-Hydroxyethyl)-4-methylthiazole <=> ADP + 4-Methyl-5-(2-phosphooxyethyl)thiazole (R04448, EC 2.7.1.50). Catalysed by hydroxyethylthiazole kinase: ECNIH3_14315.
2) New starting compound: 4-Amino-5-hydroxymethyl-2-methylpyrimidine <=> 4-Amino-2-methyl-5-(phosphooxymethyl)pyrimidine. ATP + 4-Amino-5-hydroxymethyl-2-methylpyrimidine <=> ADP + 4-Amino-2-methyl-5-(phosphooxymethyl)pyrimidine (R03471, EC 2.7.1.49). Catalysed by hydroxymethylpyrimidine/phosphomethylpyrimidine kinase: ECNIH3_14310.
3) 4-Amino-2-methyl-5-(phosphooxymethyl)pyrimidine <=> 4-Amino-5-hydroxymethyl-2-methylpyrimidine diphosphate. Reaction R04509 (ECNIH3_14310), as in step 7 of module M00127.
4) 4-Amino-5-hydroxymethyl-2-methylpyrimidine diphosphate + 4-Methyl-5-(2-phosphooxyethyl)thiazole <=> Thiamin monophosphate. 4-Amino-5-hydroxymethyl-2-methylpyrimidine diphosphate + 4-Methyl-5-(2-phosphooxyethyl)thiazole <=> Diphosphate + Thiamin monophosphate (R03223, EC 2.5.1.3). Catalysed by thiamine-phosphate pyrophosphorylase: ECNIH3_01460.

dTDP-D-Fuc4NAc biosynthesis, Glc-1P => dTDP-D-Fuc4NAc (module M01025, complete in this genome)
1) D-Glucose 1-phosphate <=> dTDP-glucose. Reaction R02328 (ECNIH3_14035), as in step 1 of module M00793.
2) dTDP-glucose <=> dTDP-4-oxo-6-deoxy-D-glucose. Reaction R06513 (ECNIH3_14040), as in step 2 of module M00793.
3) dTDP-4-oxo-6-deoxy-D-glucose <=> dTDP-4-amino-4,6-dideoxy-D-galactose. dTDP-4-amino-4,6-dideoxy-D-galactose + 2-Oxoglutarate <=> dTDP-4-oxo-6-deoxy-D-glucose + L-Glutamate (R04438, EC 2.6.1.59). Catalysed by dTDP-4-amino-4,6-dideoxygalactose transaminase: ECNIH3_01015.
4) dTDP-4-amino-4,6-dideoxy-D-galactose <=> dTDP-4-acetamido-4,6-dideoxy-alpha-D-galactose. Acetyl-CoA + dTDP-4-amino-4,6-dideoxy-D-galactose <=> CoA + dTDP-4-acetamido-4,6-dideoxy-alpha-D-galactose (R10142, EC 2.3.1.210). Catalysed by dTDP-4-amino-4,6-dideoxy-D-galactose acyltransferase: ECNIH3_01010.

Serine biosynthesis, glycerate-3P => serine (module M00020, complete in this genome)
1) 3-Phospho-D-glycerate <=> 3-Phosphonooxypyruvate. 3-Phospho-D-glycerate + NAD+ <=> 3-Phosphonooxypyruvate + NADH + H+ (R01513, EC 1.1.1.95). Catalysed by D-3-phosphoglycerate dehydrogenase / 2-oxoglutarate reductase: ECNIH3_17860, ECNIH3_20890.
2) 3-Phosphonooxypyruvate <=> O-Phospho-L-serine. O-Phospho-L-serine + 2-Oxoglutarate <=> 3-Phosphonooxypyruvate + L-Glutamate (R04173, EC 2.6.1.52). Catalysed by phosphoserine aminotransferase: ECNIH3_07480.
3) O-Phospho-L-serine <=> L-Serine. O-Phospho-L-serine + H2O <=> L-Serine + Orthophosphate (R00582, EC 3.1.3.3). Catalysed by phosphoserine phosphatase: serB (ECNIH3_03260).

Phenylalanine biosynthesis, chorismate => phenylpyruvate => phenylalanine (module M00024, complete in this genome)
1) Chorismate <=> Prephenate (R01715, EC 5.4.99.5). Catalysed by chorismate mutase / prephenate dehydratase: pheA (ECNIH3_16290); chorismate mutase / prephenate dehydrogenase: tyrA (ECNIH3_16320).
2) Prephenate <=> Phenylpyruvate. Prephenate <=> Phenylpyruvate + H2O + CO2 (R01373, EC 4.2.1.51). Catalysed by chorismate mutase / prephenate dehydratase: pheA.
3) Phenylpyruvate <=> L-Phenylalanine. L-Phenylalanine + 2-Oxoglutarate <=> Phenylpyruvate + L-Glutamate (R00694, EC 2.6.1.1, 2.6.1.57, 2.6.1.9). Catalysed by aspartate aminotransferase: ECNIH3_07580; histidinol-phosphate aminotransferase: ECNIH3_13975; aromatic-amino-acid transaminase: ECNIH3_01740.

Tyrosine biosynthesis, chorismate => HPP => tyrosine (module M00025, complete in this genome)
1) Chorismate <=> Prephenate. Reaction R01715 (pheA, tyrA), as in step 1 of module M00024.
2) Prephenate <=> 3-(4-Hydroxyphenyl)pyruvate. Prephenate + NAD+ <=> 3-(4-Hydroxyphenyl)pyruvate + CO2 + NADH + H+ (R01728, EC 1.3.1.12). Catalysed by chorismate mutase / prephenate dehydrogenase: tyrA.
3) 3-(4-Hydroxyphenyl)pyruvate <=> L-Tyrosine. L-Tyrosine + 2-Oxoglutarate <=> 3-(4-Hydroxyphenyl)pyruvate + L-Glutamate (R00734, EC 2.6.1.1, 2.6.1.57, 2.6.1.9). Catalysed by aspartate aminotransferase: ECNIH3_07580; histidinol-phosphate aminotransferase: ECNIH3_13975; aromatic-amino-acid transaminase: ECNIH3_01740.

Proline biosynthesis, glutamate => proline (module M00015, complete in this genome)
1) L-Glutamate <=> L-Glutamyl 5-phosphate. ATP + L-Glutamate <=> ADP + L-Glutamyl 5-phosphate (R00239, EC 2.7.2.11). Catalysed by glutamate 5-kinase: ECNIH3_04420.
2) L-Glutamyl 5-phosphate <=> L-Glutamate 5-semialdehyde. L-Glutamate 5-semialdehyde + Orthophosphate + NADP+ <=> L-Glutamyl 5-phosphate + NADPH + H+ (R03313, EC 1.2.1.41). Catalysed by glutamate-5-semialdehyde dehydrogenase: ECNIH3_04425.
3) L-Glutamate 5-semialdehyde <=> (S)-1-Pyrroline-5-carboxylate. L-Glutamate 5-semialdehyde <=> (S)-1-Pyrroline-5-carboxylate + H2O (R03314). Non-enzymatic.
4) (S)-1-Pyrroline-5-carboxylate <=> L-Proline. L-Proline + NADP+ <=> (S)-1-Pyrroline-5-carboxylate + NADPH + H+ (R01251, EC 1.5.1.2). Catalysed by pyrroline-5-carboxylate reductase: ECNIH3_04725.

UDP-Glc biosynthesis, Glc => UDP-Glc (module M00549, complete in this genome)
1) alpha-D-Glucose <=> alpha-D-Glucose 6-phosphate. Reaction R01786 (glk), as in step 1 of module M00001.
2) alpha-D-Glucose 6-phosphate <=> D-Glucose 1-phosphate. D-Glucose 1-phosphate <=> alpha-D-Glucose 6-phosphate (R00959, EC 5.4.2.2). Catalysed by phosphoglucomutase: ECNIH3_06295.
3) D-Glucose 1-phosphate <=> UDP-glucose. UTP + D-Glucose 1-phosphate <=> Diphosphate + UDP-glucose (R00289, EC 2.7.7.9). Catalysed by UTP--glucose-1-phosphate uridylyltransferase: ECNIH3_11985, ECNIH3_14095.

Betaine biosynthesis, choline => betaine (module M00555, complete in this genome)
1) Choline <=> Betaine aldehyde. Choline + Acceptor <=> Betaine aldehyde + Reduced acceptor (R01025, EC 1.1.99.1). Catalysed by choline dehydrogenase: ECNIH3_05710.
2) Betaine aldehyde <=> Betaine. Betaine aldehyde + NAD+ + H2O <=> Betaine + NADH + 2 H+ (R02565, EC 1.2.1.8). Catalysed by betaine-aldehyde dehydrogenase: ECNIH3_05715. Alternatively: Betaine aldehyde + NADP+ + H2O <=> Betaine + NADPH + 2 H+ (R02566, EC 1.2.1.8). Catalysed by betaine-aldehyde dehydrogenase: ECNIH3_05715.

Assimilatory nitrate reduction, nitrate => ammonia (module M00531, complete in this genome)
1) Nitrate <=> Nitrite. Nitrite + Acceptor + H2O <=> Nitrate + Reduced acceptor (R00798, EC 1.7.99.-). Catalysed by nitrate reductase / nitrite oxidoreductase, alpha subunit: narZ (ECNIH3_11055), narZ (ECNIH3_12035); nitrate reductase / nitrite oxidoreductase, beta subunit: narH (ECNIH3_11060), narH (ECNIH3_12030); assimilatory nitrate reductase catalytic subunit: ECNIH3_12060; nitrate reductase gamma subunit: narI (ECNIH3_11070), narI (ECNIH3_12020).
2) Nitrite <=> Ammonia. Ammonia + 3 NAD+ + 2 H2O <=> Nitrite + 3 NADH + 3 H+ (R00787, EC 1.7.1.15, 1.7.1.4). Catalysed by nitrite reductase [NAD(P)H]: ECNIH3_12065; nitrite reductase (NADH) large subunit: ECNIH3_20320; nitrite reductase (NADH) small subunit: nirD (ECNIH3_20325). Alternatively: Ammonia + 3 NADP+ + 2 H2O <=> Nitrite + 3 NADPH + 3 H+ (R00789, EC 1.7.1.4). Catalysed by nitrite reductase [NAD(P)H]: ECNIH3_12065.

Phosphatidylethanolamine (PE) biosynthesis, PA => PS => PE (module M00093, complete in this genome)
1) Phosphatidate <=> CDP-diacylglycerol. CTP + Phosphatidate <=> Diphosphate + CDP-diacylglycerol (R01799, EC 2.7.7.41). Catalysed by phosphatidate cytidylyltransferase: cdsA (ECNIH3_04080).
2) CDP-diacylglycerol <=> Phosphatidylserine. CDP-diacylglycerol + L-Serine <=> CMP + Phosphatidylserine (R01800, EC 2.7.8.8). Catalysed by CDP-diacylglycerol---serine O-phosphatidyltransferase: pssA (ECNIH3_16225).
3) Phosphatidylserine <=> Phosphatidylethanolamine. Phosphatidylserine <=> Phosphatidylethanolamine + CO2 (R02055, EC 4.1.1.65). Catalysed by phosphatidylserine decarboxylase: psd (ECNIH3_02205).

Arginine biosynthesis, ornithine => arginine (module M00844, complete in this genome)
1) Carbamoyl phosphate + L-Ornithine <=> L-Citrulline. Carbamoyl phosphate + L-Ornithine <=> Orthophosphate + L-Citrulline (R01398, EC 2.1.3.3). Catalysed by ornithine carbamoyltransferase: ECNIH3_02680, ECNIH3_02735.
2) L-Citrulline + L-Aspartate <=> N-(L-Arginino)succinate. ATP + L-Citrulline + L-Aspartate <=> AMP + Diphosphate + N-(L-Arginino)succinate (R01954, EC 6.3.4.5). Catalysed by argininosuccinate synthase: ECNIH3_19365.
3) N-(L-Arginino)succinate <=> L-Arginine + Fumarate. N-(L-Arginino)succinate <=> Fumarate + L-Arginine (R01086, EC 4.3.2.1). Catalysed by argininosuccinate lyase: ECNIH3_21460.

Sulfoquinovose degradation, sulfoglycolytic Embden-Meyerhof pathway, beta-sulfoquinovose => (S)-DHPS (module M01049, complete in this genome)
1) 6-Sulfo-beta-D-quinovose <=> 6-Deoxy-6-sulfo-D-fructose (R10765, EC 5.3.1.31). Catalysed by sulfoquinovose isomerase: ECNIH3_21845.
2) 6-Deoxy-6-sulfo-D-fructose <=> 6-Deoxy-6-sulfo-D-fructose 1-phosphate. ATP + 6-Deoxy-6-sulfo-D-fructose <=> ADP + 6-Deoxy-6-sulfo-D-fructose 1-phosphate (R10970, EC 2.7.1.184). Catalysed by sulfofructose kinase: ECNIH3_21830.
3) 6-Deoxy-6-sulfo-D-fructose 1-phosphate <=> (2S)-3-Sulfolactaldehyde. 6-Deoxy-6-sulfo-D-fructose 1-phosphate <=> Glycerone phosphate + (2S)-3-Sulfolactaldehyde (R10760, EC 4.1.2.57). Catalysed by sulfofructosephosphate aldolase: ECNIH3_21840.
4) (2S)-3-Sulfolactaldehyde <=> (2S)-2,3-Dihydroxypropane-1-sulfonate. (2S)-2,3-Dihydroxypropane-1-sulfonate + NAD+ <=> (2S)-3-Sulfolactaldehyde + NADH + H+ (R10719, EC 1.1.1.373). Catalysed by 4-hydroxybutyrate dehydrogenase / sulfolactaldehyde 3-reductase: ECNIH3_21835.

GDP-Man biosynthesis, Fru-6P => GDP-Man (module M01000, complete in this genome)
1) D-Fructose 6-phosphate <=> D-Mannose 6-phosphate. D-Mannose 6-phosphate <=> D-Fructose 6-phosphate (R00772, EC 5.3.1.8). Catalysed by mannose-6-phosphate isomerase: ECNIH3_09545.
2) D-Mannose 6-phosphate <=> D-Mannose 1-phosphate (R01818, EC 5.4.2.8). Catalysed by phosphomannomutase: ECNIH3_14085, ECNIH3_14125.
3) D-Mannose 1-phosphate <=> GDP-mannose. GTP + D-Mannose 1-phosphate <=> Diphosphate + GDP-mannose (R00885, EC 2.7.7.13). Catalysed by mannose-1-phosphate guanylyltransferase: cpsB (ECNIH3_14090), cpsB (ECNIH3_14130).

Cysteine biosynthesis, serine => cysteine (module M00021, complete in this genome)
1) L-Serine <=> O-Acetyl-L-serine. L-Serine + Acetyl-CoA <=> O-Acetyl-L-serine + CoA (R00586, EC 2.3.1.30). Catalysed by serine O-acetyltransferase: cysE (ECNIH3_00955).
2) O-Acetyl-L-serine + Hydrogen sulfide <=> L-Cysteine. O-Acetyl-L-serine + Hydrogen sulfide <=> L-Cysteine + Acetate (R00897, EC 2.5.1.47). Catalysed by cysteine synthase: ECNIH3_05070, ECNIH3_15475.

C10-C20 isoprenoid biosynthesis, bacteria (module M00364, complete in this genome)
1) Dimethylallyl diphosphate + Isopentenyl diphosphate <=> Geranyl diphosphate. Dimethylallyl diphosphate + Isopentenyl diphosphate <=> Diphosphate + Geranyl diphosphate (R01658, EC 2.5.1.1). Catalysed by farnesyl diphosphate synthase: ECNIH3_04895.
2) Geranyl diphosphate + Isopentenyl diphosphate <=> trans,trans-Farnesyl diphosphate. Geranyl diphosphate + Isopentenyl diphosphate <=> Diphosphate + trans,trans-Farnesyl diphosphate (R02003, EC 2.5.1.10). Catalysed by farnesyl diphosphate synthase: ECNIH3_04895.
3) trans,trans-Farnesyl diphosphate + Isopentenyl diphosphate <=> Geranylgeranyl diphosphate. Reaction R02061. No gene is listed for this step.

Cysteine biosynthesis, homocysteine + serine => cysteine (module M00338, complete in this genome)
1) L-Serine + L-Homocysteine <=> L-Cystathionine. L-Serine + L-Homocysteine <=> L-Cystathionine + H2O (R01290, EC 4.2.1.22). Catalysed by cystathionine beta-synthase: ECNIH3_09125.
2) L-Cystathionine <=> L-Cysteine. L-Cystathionine + H2O <=> L-Cysteine + Ammonia + 2-Oxobutanoate (R01001, EC 4.4.1.1). Catalysed by cystathionine gamma-lyase: ECNIH3_09120.

Glutathione biosynthesis, glutamate => glutathione (module M00118, complete in this genome)
1) L-Glutamate <=> gamma-L-Glutamyl-L-cysteine. ATP + L-Glutamate + L-Cysteine <=> ADP + Orthophosphate + gamma-L-Glutamyl-L-cysteine (R00894, EC 6.3.2.2). Catalysed by glutamate---cysteine ligase: ECNIH3_16690; glutamate---cysteine ligase / carboxylate-amine ligase: ECNIH3_05600.
2) gamma-L-Glutamyl-L-cysteine <=> Glutathione. ATP + gamma-L-Glutamyl-L-cysteine + Glycine <=> ADP + Orthophosphate + Glutathione (R00497, EC 6.3.2.3). Catalysed by glutathione synthase: ECNIH3_18050.

Phosphate acetyltransferase-acetate kinase pathway, acetyl-CoA => acetate (module M00579, complete in this genome)
1) Acetyl-CoA <=> Acetyl phosphate. Acetyl-CoA + Orthophosphate <=> CoA + Acetyl phosphate (R00230, EC 2.3.1.8). Catalysed by phosphate acetyltransferase: ECNIH3_15095.
2) Acetyl phosphate <=> Acetate. ATP + Acetate <=> ADP + Acetyl phosphate (R00315, EC 2.7.2.1). Catalysed by acetate kinase: ECNIH3_15090.

Glycogen degradation, glycogen => glucose-6P (module M00855, complete in this genome)
1) Starch <=> D-Glucose 1-phosphate. Starch + Orthophosphate <=> Amylose + D-Glucose 1-phosphate (R02111, EC 2.4.1.1). Catalysed by glycogen phosphorylase: ECNIH3_20505, ECNIH3_20535; 4-alpha-glucanotransferase: malQ (ECNIH3_20500); glycogen debranching enzyme: ECNIH3_20550.
2) D-Glucose 1-phosphate <=> D-Glucose 6-phosphate (R08639, EC 5.4.2.2). Catalysed by phosphoglucomutase: ECNIH3_06295.

Proline degradation, proline => glutamate (module M00970, complete in this genome)
1) L-Proline <=> (S)-1-Pyrroline-5-carboxylate. L-Proline + Quinone <=> (S)-1-Pyrroline-5-carboxylate + Hydroquinone (R01253, EC 1.5.5.2). Catalysed by RHH-type transcriptional regulator, proline utilization regulon repressor / proline dehydrogenase / delta 1-pyrroline-5-carboxylate dehydrogenase: putA (ECNIH3_07885).
2) (S)-1-Pyrroline-5-carboxylate <=> L-Glutamate 5-semialdehyde. L-Glutamate 5-semialdehyde <=> (S)-1-Pyrroline-5-carboxylate + H2O (R03314). Non-enzymatic.
3) L-Glutamate 5-semialdehyde <=> L-Glutamate. L-Glutamate 5-semialdehyde + NADP+ + H2O <=> L-Glutamate + NADPH + H+ (R13148, EC 1.2.1.88). Catalysed by RHH-type transcriptional regulator, proline utilization regulon repressor / proline dehydrogenase / delta 1-pyrroline-5-carboxylate dehydrogenase: putA.

GDP-L-Fuc biosynthesis, GDP-Man => GDP-L-Fuc (module M01016, complete in this genome)
1) GDP-mannose <=> GDP-4-dehydro-6-deoxy-D-mannose. GDP-mannose <=> GDP-4-dehydro-6-deoxy-D-mannose + H2O (R00888, EC 4.2.1.47). Catalysed by GDPmannose 4,6-dehydratase: ECNIH3_14150.
2) GDP-4-dehydro-6-deoxy-D-mannose <=> GDP-L-fucose. GDP-L-fucose + NADP+ <=> GDP-4-dehydro-6-deoxy-D-mannose + NADPH + H+ (R05692, EC 1.1.1.271). Catalysed by GDP-L-fucose synthase: ECNIH3_14145.

UDP-GlcA/GalA biosynthesis, UDP-Glc => UDP-GlcA => UDP-GalA (module M00999, complete in this genome)
1) UDP-glucose <=> UDP-glucuronate. UDP-glucose + H2O + 2 NAD+ <=> UDP-glucuronate + 2 NADH + 2 H+ (R00286, EC 1.1.1.22). Catalysed by UDPglucose 6-dehydrogenase: ECNIH3_14015.
